One subsystem of Orth2011_E.coli_MetabolicNetwork (findCP/findCPcli), a genome-scale metabolic model of Escherichia coli str. K-12 substr. MG1655: 12 reactions and 5 genes.

reaction | equation | compartment | EC | gene rule | PMID
alanyl aminopeptidase (cys-gly) | Cys-Gly + H2O -> L-Cysteine + Glycine | cytoplasm | 3.4.11.1, 3.4.11.2, 3.4.11.23 | - | - Closed in the default model.
Cysteine Desulfhydrase | L-Cysteine + H2O -> Hydrogen sulfide + Ammonium + Pyruvate | cytoplasm | 4.4.1.1, 4.4.1.28, 4.4.1.8 | - | - Closed in the default model.
cysteine synthase | O-Acetyl-L-serine + Hydrogen sulfide -> Acetate + L-Cysteine + H+ | cytoplasm | 2.5.1.47, 2.5.1.65 | - | -
D-cysteine desulfhydrase | D-Cysteine + H2O -> Hydrogen sulfide + Ammonium + Pyruvate | cytoplasm | 4.4.1.15 | dcyD | - Closed in the default model.
L-cysteine sulfinic acid desulfurase | 2 H+ -> L-Alanine | cytoplasm | 4.1.1.12, 4.4.1.1 | csdA | - Closed in the default model.
Sulfate adenyltransferase | ATP + GTP + H2O + Sulfate -> Adenosine 5'-phosphosulfate + GDP + Phosphate + Diphosphate | cytoplasm | 2.7.7.4 | - | -
adenylyl-sulfate kinase | Adenosine 5'-phosphosulfate + ATP -> ADP + H+ + 3'-Phosphoadenylyl sulfate | cytoplasm | 2.7.1.25 | cysC | -
phosphoadenylyl-sulfate reductase (thioredoxin) | 3'-Phosphoadenylyl sulfate + Reduced thioredoxin -> 2 H+ + Adenosine 3',5'-bisphosphate + Sulfite + Oxidized thioredoxin | cytoplasm | 1.8.4.8 | - | -
3',5'-bisphosphate nucleotidase | H2O + Adenosine 3',5'-bisphosphate -> AMP + Phosphate | cytoplasm | 3.1.3.7, 3.1.3.97 | cysQ | -
sulfite reductase (NADPH2) | 5 H+ + 3 NADPH + Sulfite -> 3 H2O + Hydrogen sulfide + 3 NADP+ | cytoplasm | - | - | -
phosphoadenylyl-sulfate reductase (glutaredoxin) | glutaredoxin (reduced) + 3'-Phosphoadenylyl sulfate -> glutaredoxin (oxidized) + 2 H+ + Adenosine 3',5'-bisphosphate + Sulfite | cytoplasm | 1.8.4.8 | - | -
serine O-acetyltransferase | Acetyl-CoA + L-Serine -> O-Acetyl-L-serine + CoA | cytoplasm | 2.3.1.30 | cysE | -

Subsystem: Cysteine Metabolism